Metabolic pathways - Leptotrichia hongkongensis (part 4 of 4)
KEGG pathway lhg01100
Organism: Leptotrichia hongkongensis (Prokaryotes > Bacteria > Fusobacteriota > Leptotrichia)
Genes are placed on KEGG's reference pathway by orthology. The organism may not use every step.
Only part of this genome's gene assignments is listed here.

Further reactions
* Links Menaquinol and Menaquinone. 2 Menaquinol + Oxygen + n H+ <=> 2 Menaquinone + 2 H2O + n H+ (R09492, EC 7.1.1.5). Catalysed by cytochrome aa3-600 menaquinol oxidase subunit III: JMUB5056_2107.
* Menaquinone <=> Menaquinol. Menaquinone + H+ + NADH <=> Menaquinol + NAD+ (R02964, EC 1.6.5.2). Catalysed by NAD(P)H dehydrogenase (quinone): JMUB5056_1487.
* meso-2,6-Diaminoheptanedioate <=> UDP-N-acetylmuramoyl-L-alanyl-gamma-D-glutamyl-meso-2,6-diaminopimelate. ATP + UDP-N-acetylmuramoyl-L-alanyl-D-glutamate + meso-2,6-Diaminoheptanedioate <=> ADP + Orthophosphate + UDP-N-acetylmuramoyl-L-alanyl-gamma-D-glutamyl-meso-2,6-diaminopimelate (R02788, EC 6.3.2.13). Catalysed by UDP-N-acetylmuramoyl-L-alanyl-D-glutamate--2,6-diaminopimelate ligase: JMUB5056_2075.
* UDP-N-acetylmuramoyl-L-alanyl-gamma-D-glutamyl-meso-2,6-diaminopimelate <=> UDP-N-acetylmuramoyl-L-alanyl-D-glutamyl-6-carboxy-L-lysyl-D-alanyl-D-alanine. ATP + UDP-N-acetylmuramoyl-L-alanyl-gamma-D-glutamyl-meso-2,6-diaminopimelate + D-Alanyl-D-alanine <=> ADP + Orthophosphate + UDP-N-acetylmuramoyl-L-alanyl-D-glutamyl-6-carboxy-L-lysyl-D-alanyl-D-alanine (R04617, EC 6.3.2.10). Catalysed by UDP-N-acetylmuramoyl-tripeptide--D-alanyl-D-alanine ligase: JMUB5056_0090.
* UDP-N-acetylmuramoyl-L-alanyl-D-glutamyl-6-carboxy-L-lysyl-D-alanyl-D-alanine <=> Undecaprenyl-diphospho-N-acetylmuramoyl-L-alanyl-D-glutamyl-meso-2,6-diaminopimeloyl-D-alanyl-D-alanine. UDP-N-acetylmuramoyl-L-alanyl-D-glutamyl-6-carboxy-L-lysyl-D-alanyl-D-alanine + di-trans,poly-cis-Undecaprenyl phosphate <=> UMP + Undecaprenyl-diphospho-N-acetylmuramoyl-L-alanyl-D-glutamyl-meso-2,6-diaminopimeloyl-D-alanyl-D-alanine (R05630, EC 2.7.8.13). Catalysed by phospho-N-acetylmuramoyl-pentapeptide-transferase: JMUB5056_0091.
* Undecaprenyl-diphospho-N-acetylmuramoyl-L-alanyl-D-glutamyl-meso-2,6-diaminopimeloyl-D-alanyl-D-alanine <=> Undecaprenyl-diphospho-N-acetylmuramoyl-(N-acetylglucosamine)-L-alanyl-D-glutamyl-meso-2,6-diaminopimeloyl-D-alanyl-D-alanine. Undecaprenyl-diphospho-N-acetylmuramoyl-L-alanyl-D-glutamyl-meso-2,6-diaminopimeloyl-D-alanyl-D-alanine + UDP-N-acetyl-alpha-D-glucosamine <=> Undecaprenyl-diphospho-N-acetylmuramoyl-(N-acetylglucosamine)-L-alanyl-D-glutamyl-meso-2,6-diaminopimeloyl-D-alanyl-D-alanine + UDP (R05032, EC 2.4.1.227). Catalysed by UDP-N-acetylglucosamine--N-acetylmuramyl-(pentapeptide) pyrophosphoryl-undecaprenol N-acetylglucosamine transferase: JMUB5056_0094.
* Sucrose <=> D-Glucose + D-Fructose. Sucrose + H2O <=> D-Fructose + D-Glucose (R00801, EC 3.2.1.26). Catalysed by beta-fructofuranosidase: JMUB5056_1367.
* alpha,alpha'-Trehalose 6-phosphate <=> D-Glucose. H2O + alpha,alpha'-Trehalose 6-phosphate <=> D-Glucose + D-Glucose 6-phosphate (R00837, EC 3.2.1.122, 3.2.1.93). Catalysed by trehalose-6-phosphate hydrolase: JMUB5056_0930; maltose-6'-phosphate glucosidase: malH2 (JMUB5056_0754).
* 3-Dehydro-L-gulonate <=> 3-Dehydro-L-gulonate 6-phosphate. 3-Dehydro-L-gulonate + ATP <=> 3-Dehydro-L-gulonate 6-phosphate + ADP (R07127, EC 2.7.1.53). Catalysed by L-xylulokinase: JMUB5056_0575.
* L-Xylulose <=> L-Xylulose 5-phosphate. ATP + L-Xylulose <=> ADP + L-Xylulose 5-phosphate (R01901, EC 2.7.1.53). Catalysed by L-xylulokinase: JMUB5056_0575.
* L-Xylulose <=> L-Xylulose 1-phosphate. ATP + L-Xylulose <=> ADP + L-Xylulose 1-phosphate (R01902, EC 2.7.1.5). Catalysed by rhamnulokinase: JMUB5056_1437.
* Nicotinate D-ribonucleotide <=> Nicotinate. Nicotinate D-ribonucleotide + Diphosphate + ADP + Orthophosphate <=> Nicotinate + 5-Phospho-alpha-D-ribose 1-diphosphate + ATP + H2O + H+ (R01724, EC 6.3.4.21). Catalysed by nicotinate phosphoribosyltransferase: JMUB5056_2169.
* Nicotinate D-ribonucleotide <=> Nicotinate D-ribonucleoside. Nicotinate D-ribonucleotide + H2O <=> Nicotinate D-ribonucleoside + Orthophosphate (R03346, EC 3.1.3.5). Catalysed by 5'-nucleotidase / UDP-sugar diphosphatase: JMUB5056_1955.
* Nicotinate D-ribonucleoside <=> Nicotinate. Nicotinate D-ribonucleoside + Orthophosphate <=> Nicotinate + alpha-D-Ribose 1-phosphate + H+ (R02295, EC 2.4.2.1). Catalysed by purine-nucleoside phosphorylase: deoD.
* NAD+ <=> NADP+. ATP + NAD+ <=> ADP + NADP+ (R00104, EC 2.7.1.23). Catalysed by NAD+ kinase: JMUB5056_1787.
* NAD+ <=> Nicotinamide. NAD+ + Histone N6-acetyl-L-lysine + H2O <=> Nicotinamide + Histone-L-lysine + O-Acetyl-ADP-ribose + H+ (R10633, EC 2.3.1.286). Catalysed by NAD-dependent protein deacetylase/lipoamidase: JMUB5056_0279.
* NAD+ <=> Nicotinamide. NAD+ + Protein N6-acetyl-L-lysine + H2O <=> Nicotinamide + Protein lysine + O-Acetyl-ADP-ribose + H+ (R10634, EC 2.3.1.286). Catalysed by NAD-dependent protein deacetylase/lipoamidase: JMUB5056_0279.
* dGDP <=> dGTP. dGTP + Pyruvate <=> dGDP + Phosphoenolpyruvate (R01858, EC 2.7.1.40). Catalysed by pyruvate kinase: JMUB5056_1305.
* dGDP <=> dGMP. ATP + dGMP <=> ADP + dGDP (R02090, EC 2.7.4.8). Catalysed by guanylate kinase: gmk.
* dCDP <=> dCMP. ATP + dCMP <=> ADP + dCDP (R01665, EC 2.7.4.25). Catalysed by CMP/dCMP kinase: JMUB5056_0675.
* L-Alanine <=> D-Alanine (R00401, EC 5.1.1.1). Catalysed by alanine racemase: JMUB5056_0511, JMUB5056_1672.
* L-Arginine <=> D-Arginine (R00567, EC 5.1.1.10). Catalysed by amino-acid racemase: JMUB5056_0462.
* Indole <=> L-Tryptophan. L-Serine + Indole <=> L-Tryptophan + H2O (R00674, EC 4.2.1.20). Catalysed by tryptophan synthase alpha chain: trpA; tryptophan synthase beta chain: trpB.
* O-Phospho-L-serine <=> L-Cysteine. O-Phospho-L-serine + Hydrogen sulfide <=> L-Cysteine + Orthophosphate (R07274, EC 2.5.1.47). Catalysed by cysteine synthase: JMUB5056_2156.
* Thymine <=> Thymidine. Thymidine + Orthophosphate <=> Thymine + 2-Deoxy-D-ribose 1-phosphate (R01570, EC 2.4.2.2). Catalysed by pyrimidine-nucleoside phosphorylase: JMUB5056_1283.
* Thymidine <=> dTMP. ATP + Thymidine <=> ADP + dTMP (R01567, EC 2.7.1.21). Catalysed by thymidine kinase: JMUB5056_0883.
* Thymidine <=> dTMP. dTMP + H2O <=> Thymidine + Orthophosphate (R01569, EC 3.1.3.5). Catalysed by 5'-nucleotidase / UDP-sugar diphosphatase: JMUB5056_1955.
* Biotin <=> Biotinyl-5'-AMP. ATP + Biotin <=> Diphosphate + Biotinyl-5'-AMP (R01074, EC 6.3.4.15). Catalysed by BirA family transcriptional regulator, biotin operon repressor / biotin---[acetyl-CoA-carboxylase] ligase: JMUB5056_2124, JMUB5056_2133.
* Biotinyl-5'-AMP <=> Holo-[carboxylase]. Biotinyl-5'-AMP + Apo-[carboxylase] <=> AMP + Holo-[carboxylase] (R05145, EC 6.3.4.15). Catalysed by BirA family transcriptional regulator, biotin operon repressor / biotin---[acetyl-CoA-carboxylase] ligase: JMUB5056_2124, JMUB5056_2133.
* Starch <=> Dextrin. Starch <=> Dextrin + Maltose (R02112, EC 3.2.1.1, 3.2.1.133). Catalysed by alpha-amylase: JMUB5056_1570; cyclomaltodextrinase / maltogenic alpha-amylase / neopullulanase: JMUB5056_0882, JMUB5056_2056.
* Cyclomaltodextrin <=> Maltodextrin. Cyclomaltodextrin + H2O <=> Maltodextrin (R03122, EC 3.2.1.54). Catalysed by cyclomaltodextrinase / maltogenic alpha-amylase / neopullulanase: JMUB5056_0882, JMUB5056_2056.
* Maltodextrin <=> Maltose. Maltodextrin + H2O <=> Maltose (R11262, EC 3.2.1.1, 3.2.1.133). Catalysed by alpha-amylase: JMUB5056_1570; cyclomaltodextrinase / maltogenic alpha-amylase / neopullulanase: JMUB5056_0882, JMUB5056_2056.
* Maltose <=> D-Glucose. Amylose + n D-Glucose <=> n Maltose (R05196, EC 2.4.1.25). Catalysed by 4-alpha-glucanotransferase: JMUB5056_0746.
* Tetrahydrobiopterin <=> 7,8-Dihydrobiopterin. Tetrahydrobiopterin + NADP+ <=> 7,8-Dihydrobiopterin + NADPH + H+ (R11765, EC 1.5.1.3). Catalysed by dihydrofolate reductase: JMUB5056_0661.
* Reduced FMN <=> FMN. Reduced FMN + NADP+ <=> FMN + NADPH + H+ (R05706, EC 1.5.1.39). Catalysed by FMN reductase [NAD(P)H]: JMUB5056_0530.
* 5-Oxoproline <=> L-Glutamate. ATP + 5-Oxoproline + 2 H2O <=> ADP + Orthophosphate + L-Glutamate (R00251, EC 3.5.2.9). Catalysed by 5-oxoprolinase (ATP-hydrolysing) subunit A: JMUB5056_1927.
* Propanoate <=> Propanoyl phosphate. ATP + Propanoate <=> ADP + Propanoyl phosphate (R01353, EC 2.7.2.1). Catalysed by acetate kinase: JMUB5056_0193.
* D-Tagatose 6-phosphate <=> D-Tagatose 1,6-bisphosphate. D-Tagatose 6-phosphate + ATP <=> D-Tagatose 1,6-bisphosphate + ADP (R03236, EC 2.7.1.11). Catalysed by 6-phosphofructokinase 1: JMUB5056_1306.
* D-Tagatose 6-phosphate <=> D-Tagatose 1,6-bisphosphate. CTP + D-Tagatose 6-phosphate <=> CDP + D-Tagatose 1,6-bisphosphate (R03237, EC 2.7.1.11). Catalysed by 6-phosphofructokinase 1: JMUB5056_1306.
* D-Tagatose 6-phosphate <=> D-Tagatose 1,6-bisphosphate. UTP + D-Tagatose 6-phosphate <=> UDP + D-Tagatose 1,6-bisphosphate (R03238, EC 2.7.1.11). Catalysed by 6-phosphofructokinase 1: JMUB5056_1306.
* D-Tagatose 6-phosphate <=> D-Tagatose 1,6-bisphosphate. ITP + D-Tagatose 6-phosphate <=> IDP + D-Tagatose 1,6-bisphosphate (R03239, EC 2.7.1.11). Catalysed by 6-phosphofructokinase 1: JMUB5056_1306.
* Glycerone <=> Glycerone phosphate. Phosphoenolpyruvate + Glycerone <=> Pyruvate + Glycerone phosphate (R01012, EC 2.7.1.121). Catalysed by phosphoenolpyruvate---glycerone phosphotransferase subunit DhaM: JMUB5056_0949.
* Glycerone <=> Glycerol. Glycerol + NAD+ <=> Glycerone + NADH + H+ (R01034, EC 1.1.1.6). Catalysed by glycerol dehydrogenase: JMUB5056_0631.
* Agmatine <=> N1-[(S)-3-amino-3-carboxypropyl]agmatine. N1-[(S)-3-amino-3-carboxypropyl]agmatine + NADP+ + H2O <=> Agmatine + L-Aspartate 4-semialdehyde + NADPH + H+ (R13291, EC 1.5.1.55). Catalysed by carboxyaminopropylagmatine dehydrogenase: lys (JMUB5056_1285).
* N1-[(S)-3-amino-3-carboxypropyl]agmatine <=> N1-(3-Aminopropyl)agmatine. N1-[(S)-3-amino-3-carboxypropyl]agmatine <=> N1-(3-Aminopropyl)agmatine + CO2 (R13284, EC 4.1.1.127). Catalysed by carboxyaminopropylagmatine decarboxylase: JMUB5056_0847.
* 3,4-Dihydroxymandelaldehyde <=> 3,4-Dihydroxyphenylethyleneglycol. 3,4-Dihydroxyphenylethyleneglycol + NAD+ <=> 3,4-Dihydroxymandelaldehyde + NADH + H+ (R04880, EC 1.1.1.1). Catalysed by acetaldehyde dehydrogenase / alcohol dehydrogenase: JMUB5056_0414; alcohol dehydrogenase, propanol-preferring: JMUB5056_0567.
* 3'-Phosphoadenylyl sulfate <=> Adenylyl sulfate. 3'-Phosphoadenylyl sulfate + H2O <=> Adenylyl sulfate + Orthophosphate (R00508, EC 3.1.3.7). Catalysed by bifunctional oligoribonuclease and PAP phosphatase NrnA: JMUB5056_0255.
* Galactitol <=> Galactitol 1-phosphate. Galactitol + Protein N(pi)-phospho-L-histidine <=> Galactitol 1-phosphate + Protein histidine (R05570, EC 2.7.1.200). Catalysed by galactitol PTS system EIIC component: JMUB5056_0573.
* Lactose <=> Lactose 6'-phosphate. Protein N(pi)-phospho-L-histidine + Lactose <=> Protein histidine + Lactose 6'-phosphate (R04393, EC 2.7.1.207). Catalysed by lactose PTS system EIICB component: JMUB5056_1301.
* Raffinose <=> Melibiose. Raffinose + H2O <=> Melibiose + D-Fructose (R02410, EC 3.2.1.26). Catalysed by beta-fructofuranosidase: JMUB5056_1367.
* Stachyose <=> D-Gal alpha 1->6D-Gal alpha 1->6D-Glucose. Stachyose + H2O <=> D-Gal alpha 1->6D-Gal alpha 1->6D-Glucose + D-Fructose (R03635, EC 3.2.1.26). Catalysed by beta-fructofuranosidase: JMUB5056_1367.
* sn-Glycerol 3-phosphate <=> Glycerone phosphate. sn-Glycerol 3-phosphate + NAD+ <=> Glycerone phosphate + NADH + H+ (R00842, EC 1.1.1.94). Catalysed by glycerol-3-phosphate dehydrogenase (NAD(P)+): JMUB5056_1180.
* sn-Glycerol 3-phosphate <=> Glycerone phosphate. sn-Glycerol 3-phosphate + NADP+ <=> Glycerone phosphate + NADPH + H+ (R00844, EC 1.1.1.94). Catalysed by glycerol-3-phosphate dehydrogenase (NAD(P)+): JMUB5056_1180.
* sn-Glycerol 3-phosphate <=> Glycerol. ATP + Glycerol <=> ADP + sn-Glycerol 3-phosphate (R00847, EC 2.7.1.30). Catalysed by glycerol kinase: JMUB5056_1494.
* sn-Glycerol 3-phosphate <=> 1-Acyl-sn-glycerol 3-phosphate. Acyl phosphate + sn-Glycerol 3-phosphate <=> 1-Acyl-sn-glycerol 3-phosphate + Orthophosphate (R12241, EC 2.3.1.275). Catalysed by acyl phosphate:glycerol-3-phosphate acyltransferase: JMUB5056_1181.
* 1,2-Diacyl-sn-glycerol <=> Phosphatidate. ATP + 1,2-Diacyl-sn-glycerol <=> ADP + Phosphatidate (R02240, EC 2.7.1.107). Catalysed by diacylglycerol kinase (ATP): JMUB5056_1531.
* 1,2-Diacyl-sn-glycerol <=> 1,2-Diacyl-3-alpha-D-glucosyl-sn-glycerol. UDP-glucose + 1,2-Diacyl-sn-glycerol <=> UDP + 1,2-Diacyl-3-alpha-D-glucosyl-sn-glycerol (R10850, EC 2.4.1.337). Catalysed by 1,2-diacylglycerol 3-alpha-glucosyltransferase: JMUB5056_0207.
* 1,2-Diacyl-3-alpha-D-glucosyl-sn-glycerol <=> alpha-Kojibiosyldiacylglycerol. UDP-glucose + 1,2-Diacyl-3-alpha-D-glucosyl-sn-glycerol <=> UDP + alpha-Kojibiosyldiacylglycerol (R05164, EC 2.4.1.208). Catalysed by 1,2-diacylglycerol-3-alpha-glucose alpha-1,2-glucosyltransferase: JMUB5056_0208.
* N-Acetyl-D-glucosamine 6-phosphate <=> D-Glucosamine 6-phosphate. N-Acetyl-D-glucosamine 6-phosphate + H2O <=> D-Glucosamine 6-phosphate + Acetate (R02059, EC 3.5.1.25). Catalysed by N-acetylglucosamine-6-phosphate deacetylase: JMUB5056_2059.
* N-Acetyl-D-glucosamine 6-phosphate <=> N-Acetyl-D-mannosamine 6-phosphate (R02087, EC 5.1.3.9). Catalysed by N-acylglucosamine-6-phosphate 2-epimerase: nanE (JMUB5056_1515).
* N-Acetyl-D-glucosamine 6-phosphate <=> N-Acetylmuramic acid 6-phosphate. (R)-Lactate + N-Acetyl-D-glucosamine 6-phosphate <=> N-Acetylmuramic acid 6-phosphate + H2O (R08555, EC 4.2.1.126). Catalysed by N-acetylmuramic acid 6-phosphate etherase: JMUB5056_1296.
* Ethylene glycol <=> Glycolaldehyde. Ethylene glycol + NAD+ <=> Glycolaldehyde + NADH + H+ (R01781, EC 1.1.1.77). Catalysed by lactaldehyde reductase: JMUB5056_1781.
* Ethanolamine <=> Acetaldehyde. Ethanolamine <=> Acetaldehyde + Ammonia (R00749, EC 4.3.1.7). Catalysed by ethanolamine ammonia-lyase large subunit: JMUB5056_0047; ethanolamine ammonia-lyase small subunit: JMUB5056_0048; ethanolamine utilization protein EutA: eutA (JMUB5056_0046).
* CDP-diacylglycerol <=> Phosphatidylglycerophosphate. CDP-diacylglycerol + sn-Glycerol 3-phosphate <=> CMP + Phosphatidylglycerophosphate (R01801, EC 2.7.8.5). Catalysed by CDP-diacylglycerol---glycerol-3-phosphate 3-phosphatidyltransferase: JMUB5056_0933.
* D-Glucose 6-phosphate <=> D-Glucose. ATP + D-Glucose <=> ADP + D-Glucose 6-phosphate (R00299, EC 2.7.1.2). Catalysed by glucokinase: JMUB5056_0941.
* D-Glucose 6-phosphate <=> D-Fructose 6-phosphate (R00771, EC 5.3.1.9). Catalysed by glucose-6-phosphate isomerase: pgi.
* Cys-Gly <=> Glycine + L-Cysteine. Cys-Gly + H2O <=> L-Cysteine + Glycine (R00899, EC 3.4.13.-). Catalysed by dipeptidase D: JMUB5056_0837.
* Glutathione <=> R-S-Glutathione. RX + Glutathione <=> Halide + R-S-Glutathione (R03522, EC 2.5.1.18). Catalysed by glutathione S-transferase: JMUB5056_0491.
* R-S-Cysteinylglycine <=> S-Substituted L-cysteine. R-S-Cysteinylglycine + H2O <=> S-Substituted L-cysteine + Glycine (R04951, EC 3.4.13.-). Catalysed by dipeptidase D: JMUB5056_0837.
* L-Fucose <=> L-Fuculose (R03163, EC 5.3.1.25, 5.3.1.3). Catalysed by L-fucose/D-arabinose isomerase: fucI (JMUB5056_1433).
* L-Fuculose 1-phosphate <=> Glycerone phosphate. L-Fuculose 1-phosphate <=> Glycerone phosphate + (S)-Lactaldehyde (R02262, EC 4.1.2.17). Catalysed by L-fuculose-phosphate aldolase: JMUB5056_1438.
* Nitroalkane <=> Nitrite. Ethylnitronate + Oxygen + Reduced FMN <=> Acetaldehyde + Nitrite + FMN + H2O (R00025, EC 1.13.12.16). Catalysed by nitronate monooxygenase: JMUB5056_0331.
* L-Asparagine <=> L-Aspartate. ATP + L-Aspartate + Ammonia <=> AMP + Diphosphate + L-Asparagine (R00483, EC 6.3.1.1). Catalysed by aspartate--ammonia ligase: asnA (JMUB5056_0299).
* L-Asparagine <=> L-Aspartate. L-Asparagine + H2O <=> L-Aspartate + Ammonia (R00485, EC 3.5.1.1). Catalysed by L-asparaginase: JMUB5056_0873.
* ITP <=> IMP. ITP + H2O <=> IMP + Diphosphate (R00720, EC 3.6.1.66). Catalysed by XTP/dITP diphosphohydrolase: JMUB5056_0509.
* Ethanol <=> Acetaldehyde. Ethanol + NAD+ <=> Acetaldehyde + NADH + H+ (R00754, EC 1.1.1.1). Catalysed by acetaldehyde dehydrogenase / alcohol dehydrogenase: JMUB5056_0414; alcohol dehydrogenase, propanol-preferring: JMUB5056_0567.
* Maltose 6'-phosphate <=> D-Glucose 6-phosphate. H2O + Maltose 6'-phosphate <=> D-Glucose + D-Glucose 6-phosphate (R00838, EC 3.2.1.122). Catalysed by maltose-6'-phosphate glucosidase: malH2.
* ADP-ribose <=> D-Ribose 5-phosphate. ADP-ribose + H2O <=> AMP + D-Ribose 5-phosphate (R01054, EC 3.6.1.13, 3.6.1.-). Catalysed by ADP-ribose diphosphatase: JMUB5056_1309.
* Butanal <=> Butanoyl-CoA. Butanal + CoA + NAD+ <=> Butanoyl-CoA + NADH + H+ (R01172, EC 1.2.1.10). Catalysed by acetaldehyde dehydrogenase (acetylating): JMUB5056_0037; acetaldehyde dehydrogenase / alcohol dehydrogenase: JMUB5056_0414.
* Cob(I)alamin <=> Cobamide coenzyme. ATP + Cob(I)alamin <=> Triphosphate + Cobamide coenzyme (R01492, EC 2.5.1.154, 2.5.1.17). Catalysed by cob(I)alamin adenosyltransferase: JMUB5056_1443; ethanolamine utilization cobalamin adenosyltransferase: JMUB5056_0038.
* Deoxycytidine <=> dCMP. dCMP + H2O <=> Deoxycytidine + Orthophosphate (R01664, EC 3.1.3.5). Catalysed by 5'-nucleotidase / UDP-sugar diphosphatase: JMUB5056_1955.
* (R)-S-Lactoylglutathione <=> (R)-Lactate. (R)-S-Lactoylglutathione + H2O <=> Glutathione + (R)-Lactate (R01736, EC 3.1.2.6). Catalysed by hydroxyacylglutathione hydrolase: JMUB5056_0681.
* O-Acetyl-L-homoserine <=> L-Homoserine. Acetyl-CoA + L-Homoserine <=> CoA + O-Acetyl-L-homoserine (R01776, EC 2.3.1.31). Catalysed by homoserine O-succinyltransferase/O-acetyltransferase: JMUB5056_1175.
* Propane-1,2-diol <=> (S)-Lactaldehyde. Propane-1,2-diol + NAD+ <=> (S)-Lactaldehyde + NADH + H+ (R02257, EC 1.1.1.77). Catalysed by lactaldehyde reductase: JMUB5056_1781.
* (S)-Lactaldehyde <=> Methylglyoxal. (S)-Lactaldehyde + NAD+ <=> Methylglyoxal + NADH + H+ (R10715, EC 1.1.1.6). Catalysed by glycerol dehydrogenase: JMUB5056_0631.
* Nicotinamide-beta-riboside <=> Nicotinamide. Nicotinamide-beta-riboside + Orthophosphate <=> Nicotinamide + alpha-D-Ribose 1-phosphate (R02294, EC 2.4.2.1). Catalysed by purine-nucleoside phosphorylase: deoD.
* Nicotinamide-beta-riboside <=> Nicotinamide D-ribonucleotide. Nicotinamide D-ribonucleotide + H2O <=> Nicotinamide-beta-riboside + Orthophosphate (R02323, EC 3.1.3.5). Catalysed by 5'-nucleotidase / UDP-sugar diphosphatase: JMUB5056_1955.
* Nicotinamide D-ribonucleotide <=> NAD+. ATP + Nicotinamide D-ribonucleotide <=> Diphosphate + NAD+ (R00137, EC 2.7.7.1). Catalysed by HTH-type transcriptional regulator, transcriptional repressor of NAD biosynthesis genes: JMUB5056_1549, JMUB5056_1596.
* Nicotinamide D-ribonucleotide <=> Nicotinamide. Nicotinamide D-ribonucleotide + Diphosphate <=> Nicotinamide + 5-Phospho-alpha-D-ribose 1-diphosphate (R01271, EC 2.4.2.12). Catalysed by nicotinamide phosphoribosyltransferase: JMUB5056_0885.
* Nicotinamide-beta-riboside <=> Nicotinamide D-ribonucleotide. ATP + Nicotinamide-beta-riboside <=> ADP + Nicotinamide D-ribonucleotide (R02324, EC 2.7.1.22). Catalysed by HTH-type transcriptional regulator, transcriptional repressor of NAD biosynthesis genes: JMUB5056_1549, JMUB5056_1596.
* L-Rhamnulose <=> L-Rhamnulose 1-phosphate. ATP + L-Rhamnulose <=> ADP + L-Rhamnulose 1-phosphate (R03014, EC 2.7.1.5). Catalysed by rhamnulokinase: JMUB5056_1437.
* Deoxycytidine <=> Deoxyuridine. Deoxycytidine + H2O <=> Deoxyuridine + Ammonia (R02485, EC 3.5.4.5). Catalysed by cytidine deaminase: JMUB5056_1314.
* Deoxyuridine <=> dUMP. ATP + Deoxyuridine <=> ADP + dUMP (R02099, EC 2.7.1.21). Catalysed by thymidine kinase: JMUB5056_0883.
* Deoxyuridine <=> dUMP. dUMP + H2O <=> Deoxyuridine + Orthophosphate (R02102, EC 3.1.3.5). Catalysed by 5'-nucleotidase / UDP-sugar diphosphatase: JMUB5056_1955.
* Deoxyuridine <=> Uracil. Deoxyuridine + Orthophosphate <=> Uracil + 2-Deoxy-D-ribose 1-phosphate (R02484, EC 2.4.2.2, 2.4.2.1). Catalysed by pyrimidine-nucleoside phosphorylase: JMUB5056_1283; purine-nucleoside phosphorylase: deoD.
* (R)-S-Lactoylglutathione <=> Methylglyoxal. (R)-S-Lactoylglutathione <=> Glutathione + Methylglyoxal (R02530, EC 4.4.1.5). Catalysed by lactoylglutathione lyase: JMUB5056_0083, lguL (JMUB5056_0621).
* beta-D-Fructose 6-phosphate <=> alpha-D-Glucose 6-phosphate. alpha-D-Glucose 6-phosphate <=> beta-D-Fructose 6-phosphate (R02740, EC 5.3.1.9). Catalysed by glucose-6-phosphate isomerase: pgi.
* 2-Deoxy-D-ribose 1-phosphate <=> 2-Deoxy-D-ribose 5-phosphate (R02749, EC 5.4.2.7). Catalysed by phosphopentomutase: JMUB5056_0726.
* 2-Deoxy-D-ribose 5-phosphate <=> D-Glyceraldehyde 3-phosphate. 2-Deoxy-D-ribose 5-phosphate <=> D-Glyceraldehyde 3-phosphate + Acetaldehyde (R01066, EC 4.1.2.4). Catalysed by deoxyribose-phosphate aldolase: JMUB5056_0715.
* 3-Oxoacyl-[acyl-carrier protein] <=> (3R)-3-Hydroxyacyl-[acyl-carrier protein]. (3R)-3-Hydroxyacyl-[acyl-carrier protein] + NADP+ <=> 3-Oxoacyl-[acyl-carrier protein] + NADPH + H+ (R02767, EC 1.1.1.100). Catalysed by 3-oxoacyl-[acyl-carrier protein] reductase: JMUB5056_0517, JMUB5056_1816.
* (3R)-3-Hydroxyacyl-[acyl-carrier protein] <=> trans-2,3-Dehydroacyl-[acyl-carrier protein]. (3R)-3-Hydroxyacyl-[acyl-carrier protein] <=> trans-2,3-Dehydroacyl-[acyl-carrier protein] + H2O (R10208, EC 4.2.1.59). Catalysed by 3-hydroxyacyl-[acyl-carrier-protein] dehydratase: JMUB5056_1187.
* UDP-N-acetylmuramoyl-L-alanine <=> UDP-N-acetylmuramoyl-L-alanyl-D-glutamate. ATP + UDP-N-acetylmuramoyl-L-alanine + D-Glutamate <=> ADP + Orthophosphate + UDP-N-acetylmuramoyl-L-alanyl-D-glutamate (R02783, EC 6.3.2.9). Catalysed by UDP-N-acetylmuramoylalanine--D-glutamate ligase: JMUB5056_0092.
* UDP-N-acetylmuramoyl-L-alanyl-gamma-D-glutamyl-L-lysine <=> UDPMurNAc(oyl-L-Ala-D-gamma-Glu-L-Lys-D-Ala-D-Ala). ATP + UDP-N-acetylmuramoyl-L-alanyl-gamma-D-glutamyl-L-lysine + D-Alanyl-D-alanine <=> ADP + Orthophosphate + UDPMurNAc(oyl-L-Ala-D-gamma-Glu-L-Lys-D-Ala-D-Ala) (R04573, EC 6.3.2.10). Catalysed by UDP-N-acetylmuramoyl-tripeptide--D-alanyl-D-alanine ligase: JMUB5056_0090.
* UDPMurNAc(oyl-L-Ala-D-gamma-Glu-L-Lys-D-Ala-D-Ala) <=> MurAc(oyl-L-Ala-D-gamma-Glu-L-Lys-D-Ala-D-Ala)-diphospho-undecaprenol. UDPMurNAc(oyl-L-Ala-D-gamma-Glu-L-Lys-D-Ala-D-Ala) + di-trans,poly-cis-Undecaprenyl phosphate <=> UMP + MurAc(oyl-L-Ala-D-gamma-Glu-L-Lys-D-Ala-D-Ala)-diphospho-undecaprenol (R05629, EC 2.7.8.13). Catalysed by phospho-N-acetylmuramoyl-pentapeptide-transferase: JMUB5056_0091.
* MurAc(oyl-L-Ala-D-gamma-Glu-L-Lys-D-Ala-D-Ala)-diphospho-undecaprenol <=> Undecaprenyl-diphospho-N-acetylmuramoyl-(N-acetylglucosamine)-L-alanyl-gamma-D-glutamyl-L-lysyl-D-alanyl-D-alanine. MurAc(oyl-L-Ala-D-gamma-Glu-L-Lys-D-Ala-D-Ala)-diphospho-undecaprenol + UDP-N-acetyl-alpha-D-glucosamine <=> Undecaprenyl-diphospho-N-acetylmuramoyl-(N-acetylglucosamine)-L-alanyl-gamma-D-glutamyl-L-lysyl-D-alanyl-D-alanine + UDP (R05662, EC 2.4.1.227). Catalysed by UDP-N-acetylglucosamine--N-acetylmuramyl-(pentapeptide) pyrophosphoryl-undecaprenol N-acetylglucosamine transferase: JMUB5056_0094.
* XTP <=> Xanthosine 5'-phosphate. XTP + H2O <=> Xanthosine 5'-phosphate + Diphosphate (R02720, EC 3.6.1.66). Catalysed by XTP/dITP diphosphohydrolase: JMUB5056_0509.
* Pantetheine <=> Pantetheine 4'-phosphate. ATP + Pantetheine <=> ADP + Pantetheine 4'-phosphate (R02971, EC 2.7.1.33). Catalysed by type III pantothenate kinase: JMUB5056_1229.
* UDP-N-acetylmuramoyl-L-alanine <=> UDP-N-acetylmuramate. ATP + UDP-N-acetylmuramate + L-Alanine <=> ADP + Orthophosphate + UDP-N-acetylmuramoyl-L-alanine (R03193, EC 6.3.2.8). Catalysed by UDP-N-acetylmuramate--alanine ligase: JMUB5056_0095.
* 2-Carboxy-2,5-dihydro-5-oxofuran-2-acetate <=> 2-Oxo-2,3-dihydrofuran-5-acetate. 2-Carboxy-2,5-dihydro-5-oxofuran-2-acetate <=> 2-Oxo-2,3-dihydrofuran-5-acetate + CO2 (R03470, EC 4.1.1.44). Catalysed by 4-carboxymuconolactone decarboxylase: JMUB5056_0640.
* 2',3'-Cyclic AMP <=> 3'-AMP. 2',3'-Cyclic AMP + H2O <=> 3'-AMP (R03537, EC 3.1.4.16). Catalysed by 2',3'-cyclic-nucleotide 2'-phosphodiesterase / 3'-nucleotidase: JMUB5056_1953; 2',3'-cyclic-nucleotide 2'-phosphodiesterase: JMUB5056_0673.
* 3'-AMP <=> Adenosine. 3'-AMP + H2O <=> Adenosine + Orthophosphate (R01562, EC 3.1.3.6). Catalysed by 2',3'-cyclic-nucleotide 2'-phosphodiesterase / 3'-nucleotidase: JMUB5056_1953.
* 2',3'-Cyclic UMP <=> 3'-UMP. 2',3'-Cyclic UMP + H2O <=> 3'-UMP (R03538, EC 3.1.4.16). Catalysed by 2',3'-cyclic-nucleotide 2'-phosphodiesterase / 3'-nucleotidase: JMUB5056_1953; 2',3'-cyclic-nucleotide 2'-phosphodiesterase: JMUB5056_0673.
* 3'-UMP <=> Uridine. 3'-UMP + H2O <=> Uridine + Orthophosphate (R01877, EC 3.1.3.6). Catalysed by 2',3'-cyclic-nucleotide 2'-phosphodiesterase / 3'-nucleotidase: JMUB5056_1953.
* Carbamate <=> Carbamoyl phosphate. ATP + Carbamate <=> ADP + Carbamoyl phosphate (R01395, EC 6.3.5.5). Catalysed by carbamoyl-phosphate synthase large subunit: carB; carbamoyl-phosphate synthase small subunit: JMUB5056_0706.
* D-Allose 6-phosphate <=> D-Allulose 6-phosphate (R09030, EC 5.3.1.6). Catalysed by ribose 5-phosphate isomerase B: JMUB5056_0969.
* L-Selenocysteine <=> L-Alanine + Hydrogen selenide. L-Selenocysteine + Reduced acceptor <=> Hydrogen selenide + L-Alanine + Acceptor (R03599, EC 4.4.1.16). Catalysed by cysteine desulfurase / selenocysteine lyase: JMUB5056_0418.
* Phylloquinone <=> Phylloquinol. Phylloquinone + NADH + H+ <=> Phylloquinol + NAD+ (R03816, EC 1.6.5.2). Catalysed by NAD(P)H dehydrogenase (quinone): JMUB5056_1487.
* Glutaminyl-tRNA <=> L-Glutamyl-tRNA(Gln). Glutaminyl-tRNA + L-Glutamate + Orthophosphate + ADP <=> L-Glutamyl-tRNA(Gln) + L-Glutamine + ATP + H2O (R03905, EC 6.3.5.7). Catalysed by aspartyl-tRNA(Asn)/glutamyl-tRNA(Gln) amidotransferase subunit A: gatA (JMUB5056_2014); aspartyl-tRNA(Asn)/glutamyl-tRNA(Gln) amidotransferase subunit B: gatB (JMUB5056_2011); aspartyl-tRNA(Asn)/glutamyl-tRNA(Gln) amidotransferase subunit C: gatC (JMUB5056_2015).
* 2',3'-Cyclic CMP <=> 3'-CMP. 2',3'-Cyclic CMP + H2O <=> 3'-CMP (R03929, EC 3.1.4.16). Catalysed by 2',3'-cyclic-nucleotide 2'-phosphodiesterase / 3'-nucleotidase: JMUB5056_1953; 2',3'-cyclic-nucleotide 2'-phosphodiesterase: JMUB5056_0673.
* 3'-CMP <=> Cytidine. 3'-CMP + H2O <=> Cytidine + Orthophosphate (R02370, EC 3.1.3.6). Catalysed by 2',3'-cyclic-nucleotide 2'-phosphodiesterase / 3'-nucleotidase: JMUB5056_1953.
* L-Selenocystathionine <=> Selenohomocysteine. L-Selenocystathionine + H2O <=> Selenohomocysteine + Ammonia + Pyruvate (R04941, EC 4.4.1.13). Catalysed by cysteine-S-conjugate beta-lyase: JMUB5056_1387; cysteine-S-conjugate beta-lyase: JMUB5056_0259, JMUB5056_1773.
* Selenohomocysteine <=> L-Selenomethionine. Selenohomocysteine + 5-Methyltetrahydropteroyltri-L-glutamate <=> L-Selenomethionine + Tetrahydropteroyltri-L-glutamate (R09365, EC 2.1.1.13). Catalysed by 5-methyltetrahydrofolate--homocysteine methyltransferase: JMUB5056_1056.
* L-Selenomethionine <=> Selenomethionyl-tRNA(Met). ATP + L-Selenomethionine + tRNA(Met) <=> AMP + Diphosphate + Selenomethionyl-tRNA(Met) (R04773, EC 6.1.1.10). Catalysed by methionyl-tRNA synthetase: JMUB5056_0664.
* 2',3'-Cyclic GMP <=> Guanosine 3'-phosphate. 2',3'-Cyclic GMP + H2O <=> Guanosine 3'-phosphate (R05135, EC 3.1.4.16). Catalysed by 2',3'-cyclic-nucleotide 2'-phosphodiesterase / 3'-nucleotidase: JMUB5056_1953; 2',3'-cyclic-nucleotide 2'-phosphodiesterase: JMUB5056_0673.
* Guanosine 3'-phosphate <=> Guanosine. Guanosine 3'-phosphate + H2O <=> Guanosine + Orthophosphate (R02148, EC 3.1.3.6). Catalysed by 2',3'-cyclic-nucleotide 2'-phosphodiesterase / 3'-nucleotidase: JMUB5056_1953.
* trans-3-Chloroallyl aldehyde <=> trans-3-Chloro-2-propene-1-ol. trans-3-Chloro-2-propene-1-ol + NAD+ <=> trans-3-Chloroallyl aldehyde + NADH + H+ (R05233, EC 1.1.1.1). Catalysed by acetaldehyde dehydrogenase / alcohol dehydrogenase: JMUB5056_0414; alcohol dehydrogenase, propanol-preferring: JMUB5056_0567.
* cis-3-Chloroallyl aldehyde <=> cis-3-Chloro-2-propene-1-ol. cis-3-Chloro-2-propene-1-ol + NAD+ <=> cis-3-Chloroallyl aldehyde + NADH + H+ (R05234, EC 1.1.1.1). Catalysed by acetaldehyde dehydrogenase / alcohol dehydrogenase: JMUB5056_0414; alcohol dehydrogenase, propanol-preferring: JMUB5056_0567.
* Chloroacetic acid <=> Glycolate. Chloroacetic acid + H2O <=> Glycolate + Hydrochloric acid (R05287, EC 3.8.1.2). Catalysed by 2-haloacid dehalogenase: JMUB5056_0649.
* Cobalt-precorrin 3 <=> Cobalt-precorrin 4. Cobalt-precorrin 3 + S-Adenosyl-L-methionine <=> Cobalt-precorrin 4 + S-Adenosyl-L-homocysteine (R05809, EC 2.1.1.131). Catalysed by precorrin-3B C17-methyltransferase / cobalt-factor III methyltransferase: JMUB5056_1834.
* L-Allothreonine <=> Glycine. L-Allothreonine <=> Glycine + Acetaldehyde (R06171, EC 4.1.2.48). Catalysed by threonine aldolase: JMUB5056_2042.
* (R)-Lipoate <=> Lipoyl-AMP. ATP + (R)-Lipoate <=> Diphosphate + Lipoyl-AMP (R07770, EC 6.3.1.20). Catalysed by lipoate---protein ligase: lplA.
* Maltose 6'-phosphate <=> Maltose. Maltose 6'-phosphate + H2O <=> Maltose + Orthophosphate (R10486, EC 3.1.3.90). Catalysed by maltose 6'-phosphate phosphatase: JMUB5056_0751.
* Propane-1,2-diol <=> Hydroxyacetone. Propane-1,2-diol + NAD+ <=> Hydroxyacetone + NADH + H+ (R10717, EC 1.1.1.6). Catalysed by glycerol dehydrogenase: JMUB5056_0631.
* L-Allothreonine <=> L-2-Amino-3-oxobutanoic acid. L-Allothreonine + NADP+ <=> L-2-Amino-3-oxobutanoic acid + NADPH + H+ (R10851, EC 1.1.1.381). Catalysed by 3-hydroxy acid dehydrogenase / malonic semialdehyde reductase: JMUB5056_1207.
* (S)-2-Aminobutanoate <=> 2-Oxobutanoate. (S)-2-Aminobutanoate + 2-Oxoglutarate <=> 2-Oxobutanoate + L-Glutamate (R10991, EC 2.6.1.42). Catalysed by branched-chain amino acid aminotransferase: JMUB5056_0277.
* (R)-Lipoate <=> Enzyme N6-(lipoyl)lysine. ATP + (R)-Lipoate + [Lipoyl-carrier protein]-L-lysine <=> Protein N6-(lipoyl)lysine + AMP + Diphosphate (R11143, EC 6.3.1.20). Catalysed by lipoate---protein ligase: lplA.
* H. pylori KDO2-lipid IVA <=> Stearoyl-KDO2-lipid IVA. Octadecanoyl-[acyl-carrier protein] + H. pylori KDO2-lipid IVA <=> Stearoyl-KDO2-lipid IVA + Acyl-carrier protein (R12193, EC 2.3.1.-). Catalysed by Kdo2-lipid IVA lauroyltransferase/acyltransferase: JMUB5056_0670.
* (R)-Lipoate <=> Lipoylprotein. ATP + (R)-Lipoate + Glycine cleavage system H <=> Lipoylprotein + AMP + Diphosphate (R12433, EC 6.3.1.20). Catalysed by lipoate---protein ligase: lplA.
* Dihydrolipoate <=> Dihydrolipoyl-AMP. ATP + Dihydrolipoate <=> Dihydrolipoyl-AMP + Diphosphate (R12434). Catalysed by lipoate---protein ligase: lplA.
* Acyl-[acyl-carrier protein] + Malonyl-[acyl-carrier protein] <=> 3-Oxoacyl-[acyl-carrier protein] + CO2 + Acyl-carrier protein (R02768, EC 2.3.1.179). Catalysed by 3-oxoacyl-[acyl-carrier-protein] synthase II: JMUB5056_1404.

Other genes on the map
* JMUB5056_0613: ATP synthase F0 C subunit [K02110]
* JMUB5056_0616: ATP synthase F1 subunit alpha [K02111; EC 7.1.2.2, 7.2.2.1]
* JMUB5056_0618: F0F1 ATP synthase subunit beta [K02112; EC 7.1.2.2, 7.2.2.1]
* JMUB5056_0817: vacuolar ATP synthase subunit A [K02117; EC 7.1.2.2, 7.2.2.1]
* JMUB5056_0812: vacuolar ATP synthase subunit I [K02123]
* JMUB5056_0813: vacuolar ATP synthase subunit C [K02124]
* JMUB5056_1432: transporter [K02431; EC 5.1.3.29]
* nagB (JMUB5056_2060): glucosamine-6-phosphate deaminase [K02564; EC 3.5.99.6]
* JMUB5056_0017: glycosyl transferase family protein [K02843; EC 2.4.99.24]
* JMUB5056_1245: penicillin-binding protein [K05366; EC 2.4.99.28, 3.4.16.4]
* JMUB5056_0199: penicillin-binding protein 2 [K05515; EC 3.4.16.4]
* JMUB5056_0285: serine-type D-Ala-D-Ala carboxypeptidase [K07258; EC 3.4.16.4]
* JMUB5056_1572: serine-type D-Ala-D-Ala carboxypeptidase [K07258; EC 3.4.16.4]

Modules complete in this genome
* Valine/isoleucine biosynthesis, pyruvate => valine / 2-oxobutanoate => isoleucine (M00019)
* Cysteine biosynthesis, serine => cysteine (M00021)
* Tryptophan biosynthesis, chorismate => tryptophan (M00023)
* Tetrahydrofolate biosynthesis, GTP => THF (M00126)
* C10-C20 isoprenoid biosynthesis, bacteria (M00364)
* beta-Oxidation, acyl-CoA synthesis (M00086)
* Polyamine biosynthesis, arginine => agmatine => putrescine => spermidine (M00133)
* CMP-KDO biosynthesis, ribulose-5P => CMP-KDO (M00063)
* C1-unit interconversion, prokaryotes (M00140)
* Glycolysis, core module involving three-carbon compounds (M00002)
* PRPP biosynthesis, ribose-5P => PRPP (M00005)
* Glycolysis (Embden-Meyerhof pathway), glucose => pyruvate (M00001)
* Proline biosynthesis, glutamate => proline (M00015)
* Threonine biosynthesis, aspartate => homoserine => threonine (M00018)
* Coenzyme A biosynthesis, pantothenate => CoA (M00120)
* Cobalamin biosynthesis, cobyrinate a,c-diamide => cobalamin (M00122)
* UDP-Glc biosynthesis, Glc => UDP-Glc (M00549)
* Ascorbate degradation, ascorbate => D-xylulose-5P (M00550)
* Isoleucine biosynthesis, threonine => 2-oxobutanoate => isoleucine (M00570)
* F-type ATPase, prokaryotes and chloroplasts (M00157)
* V/A-type ATPase, prokaryotes (M00159)
* Phosphate acetyltransferase-acetate kinase pathway, acetyl-CoA => acetate (M00579)
* Leucine biosynthesis, 2-oxoisovalerate => 2-oxoisocaproate (M00432)
* Fatty acid biosynthesis, elongation (M00083)
* Pyruvate oxidation, pyruvate => acetyl-CoA (M00307)
* dTDP-L-Rha biosynthesis, Glc-1P => dTDP-L-Rha (M00793)
* Glycogen biosynthesis, glucose-1P => glycogen/starch (M00854)
* UDP-GlcNAc biosynthesis, prokaryotes, Fru-6P => UDP-GlcNAc (M00909)
* Cobalamin biosynthesis, anaerobic, uroporphyrinogen III => sirohydrochlorin => cobyrinate a,c-diamide (M00924)
* UDP-MurNAc biosynthesis, Fru-6P => UDP-MurNAc (M00995)
